Peptidoglycan biosynthesis - Mycobacterium avium subsp. paratuberculosis E1
KEGG pathway mavi00550
Organism: Mycobacterium avium subsp. paratuberculosis E1 (Prokaryotes > Bacteria > Actinomycetota > Mycobacterium)
Genes are placed on KEGG's reference pathway by orthology. The organism may not use every step.
Class: Metabolism > Glycan biosynthesis and metabolism

Peptidoglycan is a macromolecule made of long aminosugar strands cross-linked by short peptides. It forms the cell wall in bacteria surrounding the cytoplasmic membrane. The glycan strands are typically comprised of repeating N-acetylglucosamine (GlcNAc) and N-acetylmuramic acid (MurNAc) disaccharides. Each MurNAc is linked to a peptide of three to five amino acid residues. Disaccharide subunits are first assembled on the cytoplasmic side of the bacterial membrane on a polyisoprenoid anchor (lipid I and II). Polymerization of disaccharide subunits by transglycosylases and cross-linking of glycan strands by transpeptidases occur on the other side of the membrane. Bacterial cell wall biosynthesis inhibitors form a major class of antibiotics.

Reactions
* UDP-N-acetyl-alpha-D-glucosamine => UDP-N-acetyl-3-(1-carboxyvinyl)-D-glucosamine. Phosphoenolpyruvate + UDP-N-acetyl-alpha-D-glucosamine <=> UDP-N-acetyl-3-(1-carboxyvinyl)-D-glucosamine + Orthophosphate (R00660, EC 2.5.1.7). Catalysed by UDP-N-acetylglucosamine 1-carboxyvinyltransferase: RC58_06805.
* UDP-N-acetyl-3-(1-carboxyvinyl)-D-glucosamine => UDP-N-acetylmuramate. UDP-N-acetylmuramate + NAD+ <=> UDP-N-acetyl-3-(1-carboxyvinyl)-D-glucosamine + NADH + H+ (R03191, EC 1.3.1.98). Catalysed by UDP-N-acetylmuramate dehydrogenase: murB (RC58_20325).
* UDP-N-acetylmuramate => UDP-N-acetylmuramoyl-L-alanine. ATP + UDP-N-acetylmuramate + L-Alanine <=> ADP + Orthophosphate + UDP-N-acetylmuramoyl-L-alanine (R03193, EC 6.3.2.8). Catalysed by UDP-N-acetylmuramate--alanine ligase: RC58_09640.
* UDP-N-acetylmuramoyl-L-alanine => UDP-N-acetylmuramoyl-L-alanyl-D-glutamate. ATP + UDP-N-acetylmuramoyl-L-alanine + D-Glutamate <=> ADP + Orthophosphate + UDP-N-acetylmuramoyl-L-alanyl-D-glutamate (R02783, EC 6.3.2.9). Catalysed by UDP-N-acetylmuramoylalanine--D-glutamate ligase: murD (RC58_09625).
* UDP-N-acetylmuramoyl-L-alanyl-gamma-D-glutamyl-L-lysine + D-Alanyl-D-alanine => UDPMurNAc(oyl-L-Ala-D-gamma-Glu-L-Lys-D-Ala-D-Ala). ATP + UDP-N-acetylmuramoyl-L-alanyl-gamma-D-glutamyl-L-lysine + D-Alanyl-D-alanine <=> ADP + Orthophosphate + UDPMurNAc(oyl-L-Ala-D-gamma-Glu-L-Lys-D-Ala-D-Ala) (R04573, EC 6.3.2.10). Catalysed by UDP-N-acetylmuramoyl-tripeptide--D-alanyl-D-alanine ligase: RC58_09615.
* UDPMurNAc(oyl-L-Ala-D-gamma-Glu-L-Lys-D-Ala-D-Ala) + di-trans,poly-cis-Undecaprenyl phosphate => MurAc(oyl-L-Ala-D-gamma-Glu-L-Lys-D-Ala-D-Ala)-diphospho-undecaprenol. UDPMurNAc(oyl-L-Ala-D-gamma-Glu-L-Lys-D-Ala-D-Ala) + di-trans,poly-cis-Undecaprenyl phosphate <=> UMP + MurAc(oyl-L-Ala-D-gamma-Glu-L-Lys-D-Ala-D-Ala)-diphospho-undecaprenol (R05629, EC 2.7.8.13). Catalysed by phospho-N-acetylmuramoyl-pentapeptide-transferase: RC58_09620.
* MurAc(oyl-L-Ala-D-gamma-Glu-L-Lys-D-Ala-D-Ala)-diphospho-undecaprenol => Undecaprenyl-diphospho-N-acetylmuramoyl-(N-acetylglucosamine)-L-alanyl-gamma-D-glutamyl-L-lysyl-D-alanyl-D-alanine. MurAc(oyl-L-Ala-D-gamma-Glu-L-Lys-D-Ala-D-Ala)-diphospho-undecaprenol + UDP-N-acetyl-alpha-D-glucosamine <=> Undecaprenyl-diphospho-N-acetylmuramoyl-(N-acetylglucosamine)-L-alanyl-gamma-D-glutamyl-L-lysyl-D-alanyl-D-alanine + UDP (R05662, EC 2.4.1.227). Catalysed by UDP-N-acetylglucosamine--N-acetylmuramyl-(pentapeptide) pyrophosphoryl-undecaprenol N-acetylglucosamine transferase: RC58_09635.
* Undecaprenyl-diphospho-N-acetylmuramoyl-(N-acetylglucosamine)-L-alanyl-gamma-D-glutamyl-L-lysyl-D-alanyl-D-alanine => Undecaprenyl-diphospho-N-acetylmuramoyl-(N-acetylglucosamine)-L-alanyl-D-isoglutaminyl-L-lysyl-D-alanyl-D-alanine. ATP + Undecaprenyl-diphospho-N-acetylmuramoyl-(N-acetylglucosamine)-L-alanyl-gamma-D-glutamyl-L-lysyl-D-alanyl-D-alanine + Ammonia <=> ADP + Orthophosphate + Undecaprenyl-diphospho-N-acetylmuramoyl-(N-acetylglucosamine)-L-alanyl-D-isoglutaminyl-L-lysyl-D-alanyl-D-alanine (R05030, EC 6.3.5.13). Catalysed by lipid II isoglutaminyl synthase (glutamine-hydrolysing): RC58_17665; lipid II isoglutaminyl synthase (glutamine-hydrolysing): RC58_17670.
* UDP-N-acetylmuramoyl-L-alanyl-D-glutamate => UDP-N-acetylmuramoyl-L-alanyl-gamma-D-glutamyl-meso-2,6-diaminopimelate. ATP + UDP-N-acetylmuramoyl-L-alanyl-D-glutamate + meso-2,6-Diaminoheptanedioate <=> ADP + Orthophosphate + UDP-N-acetylmuramoyl-L-alanyl-gamma-D-glutamyl-meso-2,6-diaminopimelate (R02788, EC 6.3.2.13). Catalysed by UDP-N-acetylmuramoyl-L-alanyl-D-glutamate--2,6-diaminopimelate ligase: RC58_09610.
* UDP-N-acetylmuramoyl-L-alanyl-gamma-D-glutamyl-meso-2,6-diaminopimelate + D-Alanyl-D-alanine => UDP-N-acetylmuramoyl-L-alanyl-D-glutamyl-6-carboxy-L-lysyl-D-alanyl-D-alanine. ATP + UDP-N-acetylmuramoyl-L-alanyl-gamma-D-glutamyl-meso-2,6-diaminopimelate + D-Alanyl-D-alanine <=> ADP + Orthophosphate + UDP-N-acetylmuramoyl-L-alanyl-D-glutamyl-6-carboxy-L-lysyl-D-alanyl-D-alanine (R04617, EC 6.3.2.10). Catalysed by UDP-N-acetylmuramoyl-tripeptide--D-alanyl-D-alanine ligase: RC58_09615.
* UDP-N-acetylmuramoyl-L-alanyl-D-glutamyl-6-carboxy-L-lysyl-D-alanyl-D-alanine + di-trans,poly-cis-Undecaprenyl phosphate => Undecaprenyl-diphospho-N-acetylmuramoyl-L-alanyl-D-glutamyl-meso-2,6-diaminopimeloyl-D-alanyl-D-alanine. UDP-N-acetylmuramoyl-L-alanyl-D-glutamyl-6-carboxy-L-lysyl-D-alanyl-D-alanine + di-trans,poly-cis-Undecaprenyl phosphate <=> UMP + Undecaprenyl-diphospho-N-acetylmuramoyl-L-alanyl-D-glutamyl-meso-2,6-diaminopimeloyl-D-alanyl-D-alanine (R05630, EC 2.7.8.13). Catalysed by phospho-N-acetylmuramoyl-pentapeptide-transferase: RC58_09620.
* Undecaprenyl-diphospho-N-acetylmuramoyl-L-alanyl-D-glutamyl-meso-2,6-diaminopimeloyl-D-alanyl-D-alanine => Undecaprenyl-diphospho-N-acetylmuramoyl-(N-acetylglucosamine)-L-alanyl-D-glutamyl-meso-2,6-diaminopimeloyl-D-alanyl-D-alanine. Undecaprenyl-diphospho-N-acetylmuramoyl-L-alanyl-D-glutamyl-meso-2,6-diaminopimeloyl-D-alanyl-D-alanine + UDP-N-acetyl-alpha-D-glucosamine <=> Undecaprenyl-diphospho-N-acetylmuramoyl-(N-acetylglucosamine)-L-alanyl-D-glutamyl-meso-2,6-diaminopimeloyl-D-alanyl-D-alanine + UDP (R05032, EC 2.4.1.227). Catalysed by UDP-N-acetylglucosamine--N-acetylmuramyl-(pentapeptide) pyrophosphoryl-undecaprenol N-acetylglucosamine transferase: RC58_09635.
* UDP-N-acetyl-3-(1-carboxyvinyl)-D-glucosamine => UDP-N-acetylmuramate. UDP-N-acetylmuramate + NADP+ <=> UDP-N-acetyl-3-(1-carboxyvinyl)-D-glucosamine + NADPH + H+ (R03192, EC 1.3.1.98). Catalysed by UDP-N-acetylmuramate dehydrogenase: murB.
* D-Alanine <=> D-Alanyl-D-alanine. ATP + 2 D-Alanine <=> ADP + Orthophosphate + D-Alanyl-D-alanine (R01150, EC 6.3.2.4). Catalysed by D-alanine-D-alanine ligase: RC58_03830.
* di-trans,poly-cis-Undecaprenyl diphosphate => di-trans,poly-cis-Undecaprenyl phosphate. di-trans,poly-cis-Undecaprenyl diphosphate + H2O <=> di-trans,poly-cis-Undecaprenyl phosphate + Orthophosphate (R05627, EC 3.6.1.27). Catalysed by undecaprenyl-diphosphatase: RC58_11260.

Other genes on the map
* RC58_19140: cell division protein FtsW [K03588; EC 2.4.99.28]
* RC58_09605: cell division protein FtsI [K03587; EC 3.4.16.4]
* RC58_19145: penicillin-binding protein [K05364]
* RC58_04040: D-alanyl-D-alanine carboxypeptidase [K07258; EC 3.4.16.4]
* RC58_17025: D-alanyl-D-alanine carboxypeptidase [K07259; EC 3.4.16.4, 3.4.21.-]
